# Cardiolipin Biosynthesis CL(14:0/15:0/15:0/16:1(9Z)) (SMP0096420, PW097443)

Organism: Drosophila melanogaster
Category: Metabolite Pathway / Metabolic

## Description
Cardiolipin (CL) is an important component of the inner mitochondrial membrane where it constitutes about 20% of the total lipid composition. It is essential for the optimal function of numerous enzymes that are involved in mitochondrial energy metabolism (Wikipedia). Cardiolipin biosynthesis occurs mainly in the mitochondria, but there also exists an alternative synthesis route for CDP-diacylglycerol that takes place in the endoplasmic reticulum. This second route may supplement this pathway. All membrane-localized enzymes are coloured dark green in the image. First, dihydroxyacetone phosphate (or glycerone phosphate) from glycolysis is used by the cytosolic enzyme glycerol-3-phosphate dehydrogenase [NAD(+)] to synthesize sn-glycerol 3-phosphate. Second, the mitochondrial outer membrane enzyme glycerol-3-phosphate acyltransferase esterifies an acyl-group to the sn-1 position of sn-glycerol 3-phosphate to form 1-acyl-sn-glycerol 3-phosphate (lysophosphatidic acid or LPA). Third, the enzyme 1-acyl-sn-glycerol-3-phosphate acyltransferase converts LPA into phosphatidic acid (PA or 1,2-diacyl-sn-glycerol 3-phosphate) by esterifying an acyl-group to the sn-2 position of the glycerol backbone. PA is then transferred to the inner mitochondrial membrane to continue cardiolipin synthesis. Fourth, magnesium-dependent phosphatidate cytidylyltransferase catalyzes the conversion of PA into CDP-diacylglycerol. Fifth, CDP-diacylglycerol--glycerol-3-phosphate 3-phosphatidyltransferase synthesizes phosphatidylglycerophosphate (PGP). Sixth, phosphatidylglycerophosphatase and protein-tyrosine phosphatase dephosphorylates PGP to form phosphatidylglycerol (PG). Last, cardiolipin synthase catalyzes the synthesis of cardiolipin by transferring a phosphatidyl group from a second CDP-diacylglycerol to PG. It requires a divalent metal cation cofactor.

## Reactions
1. NADH + Dihydroxyacetone phosphate + Hydrogen Ion => NAD + Glycerol 3-phosphate; catalyst: Glycerol-3-phosphate dehydrogenase [NAD(+)], cytoplasmic (Gpdh)
2. Tetradecanoyl-CoA + Glycerol 3-phosphate => Coenzyme A + LPA(14:0/0:0); catalyst: BcDNA.GH07066 (mino)
3. Pentadecanoyl-CoA + LPA(14:0/0:0) => Coenzyme A + PA(14:0/15:0); catalyst: 1-acyl-sn-glycerol-3-phosphate acyltransferase (Agpat1)
4. Transport: PA(14:0/15:0) [Mitochondrial Outer Membrane] => PA(14:0/15:0) [Mitochondrial Inner Membrane]
5. Cytidine triphosphate + PA(14:0/15:0) => CDP-DG(14:0/15:0) + Pyrophosphate; catalyst: Phosphatidate cytidylyltransferase (CdsA-RA); EC 2.7.7.41
6. CDP-DG(14:0/15:0) + Glycerol 3-phosphate => Cytidine monophosphate + PGP(14:0/15:0); catalyst: CDP-diacylglycerol--glycerol-3-phosphate 3-phosphatidyltransferase (PL D); EC 2.7.8.5
7. Water + PGP(14:0/15:0) => PG(14:0/15:0) + Phosphate; catalyst: Phosphatidylglycerophosphatase and protein-tyrosine phosphatase 1 (PTPMT1)
8. PG(14:0/15:0) + CDP-DG(15:0/16:1(9Z)) => Cytidine monophosphate + CL(14:0/15:0/15:0/16:1(9Z)); catalyst: Probable cardiolipin synthase (CMP-forming) (CLS)

## Linked pathways
Glycolysis via Dihydroxyacetone phosphate

## Proteins
Phosphatidate cytidylyltransferase (CdsA-RA, B6IDT4); BcDNA.GH07066 (mino, Q9Y137); 1-acyl-sn-glycerol-3-phosphate acyltransferase (Agpat1, Q9VYJ4); Glycerol-3-phosphate dehydrogenase [NAD(+)], cytoplasmic (Gpdh, Q9VML0); CDP-diacylglycerol--glycerol-3-phosphate 3-phosphatidyltransferase (PL D, Q9VE36); Phosphatidylglycerophosphatase and protein-tyrosine phosphatase 1 (PTPMT1, Q9VCI6); Probable cardiolipin synthase (CMP-forming) (CLS, Q9VBN4)

## Metabolites
CDP-DG(14:0/15:0); CDP-DG(15:0/16:1(9Z)); CL(14:0/15:0/15:0/16:1(9Z)); Coenzyme A; Cytidine monophosphate; Cytidine triphosphate; Dihydroxyacetone phosphate; Glycerol 3-phosphate; Hydrogen Ion; LPA(14:0/0:0); NAD; NADH; PA(14:0/15:0); PG(14:0/15:0); PGP(14:0/15:0); Pentadecanoyl-CoA; Phosphate; Pyrophosphate; Tetradecanoyl-CoA; Water

## References
PMID 21676256, PMID 22409430, PMID 21985965, PMID 10731132, PMID 12537568, PMID 12537572